A KEGG organism pathway
Organism: Rhodococcus sp. PD04 (Prokaryotes > Bacteria > Actinomycetota > Rhodococcus)
The steps and any description are KEGG's general ones. This genome's genes are matched to them by orthology.
Only part of this genome's gene assignments is listed here.

Reaction sequence 1:
1) D-Glucose 1-phosphate => dTDP-glucose. dTTP + D-Glucose 1-phosphate <=> Diphosphate + dTDP-glucose (R02328, EC 2.7.7.24). Catalysed by glucose-1-phosphate thymidylyltransferase: rfbA (U9J23_01180).
2) dTDP-glucose => dTDP-4-oxo-6-deoxy-D-glucose. dTDP-glucose <=> dTDP-4-oxo-6-deoxy-D-glucose + H2O (R06513, EC 4.2.1.46). Catalysed by dTDP-glucose 4,6-dehydratase: rfbB (U9J23_01185).
3) dTDP-4-oxo-6-deoxy-D-glucose <=> dTDP-4-dehydro-beta-L-rhamnose (R06514, EC 5.1.3.13). Catalysed by dTDP-4-dehydrorhamnose 3,5-epimerase: rfbC (U9J23_00925), rfbC (U9J23_01175).
4) dTDP-4-dehydro-beta-L-rhamnose => dTDP-L-rhamnose. dTDP-L-rhamnose + NADP+ <=> dTDP-4-dehydro-beta-L-rhamnose + NADPH + H+ (R02777, EC 1.1.1.133). Catalysed by dTDP-4-dehydrorhamnose reductase: rfbD (U9J23_16400).

Further reactions:
D-Glucose 1-phosphate <=> D-Glucose 6-phosphate (R08639, EC 5.4.2.2). Catalysed by phosphoglucomutase: pgm (U9J23_15930).
D-Glucose 6-phosphate <=> 1D-myo-Inositol 3-phosphate (R07324, EC 5.5.1.4). Catalysed by myo-inositol-1-phosphate synthase: U9J23_24040.
1D-myo-Inositol 3-phosphate => myo-Inositol. 1D-myo-Inositol 3-phosphate + H2O <=> myo-Inositol + Orthophosphate (R01187, EC 3.1.3.25). Catalysed by myo-inositol-1(or 4)-monophosphatase: U9J23_10325, U9J23_14050.
D-Glucose => D-Glucose 6-phosphate. ATP + D-Glucose <=> ADP + D-Glucose 6-phosphate (R00299, EC 2.7.1.2). Catalysed by glucokinase: U9J23_14570, U9J23_20575.

The pathway described above: Streptomycin biosynthesis - Rhodococcus sp. PD04
KEGG pathway rhpd00521
Class: Metabolism > Biosynthesis of other secondary metabolites

Modules complete in this genome:
dTDP-L-Rha biosynthesis, Glc-1P => dTDP-L-Rha (M00793)
